AGORA2 Helicobacter pylori GAMchJs106B: Lipopolysaccharide biosynthesis
Organism: Helicobacter pylori GAMchJs106B
31 reactions and 21 genes.
Reactions are grouped by the subsystem they have in other AGORA2 strains.

- D-Arabinose 5-phosphate + H2O + Phosphoenolpyruvate ⇌ 3-Deoxy-D-manno-octulosonate 8-phosphate + phosphate in the cytoplasm. 3-deoxy-D-manno-octulosonic-acid 8-phosphate synthease, reversible (EC 2.5.1.55), encoded by HMPREF1431_RS08665.
- H2O + 3-Deoxy-D-manno-octulosonate 8-phosphate → 3-Deoxy-D-manno-2-octulosonate + phosphate in the cytoplasm. 3-deoxy-manno-octulosonate-8-phosphatase (EC 3.1.3.45), encoded by HMPREF1431_RS08560.
- CTP + 3-Deoxy-D-manno-2-octulosonate → CMP-3-deoxy-D-manno-octulosonate + Diphosphate in the cytoplasm. 3-deoxy-manno-octulosonate cytidylyltransferase (EC 2.7.7.38), encoded by HMPREF1431_RS06450 or WP_001971750.1 or WP_001924454.1 or HMPREF1431_RS09690.
- CMP-3-deoxy-D-manno-octulosonate + KDO-lipid IV(A) ⇌ CMP + H+ + KDO(2)-lipid IV(A) in the cytoplasm. 3-deoxy-D-manno-octulosonic acid transferase (EC 2.4.99.13), no gene assigned.
- Dodecanoyl-ACP (n-C12:0ACP) + KDO(2)-lipid IV(A) → acyl carrier protein + KDO(2)-lipid IV(A) with laurate in the cytoplasm. Endotoxin Synthesis (lauroyl transferase) (EC 2.3.1.-), encoded by WP_025449555.1 or HMPREF1431_RS06195.
- KDO(2)-lipid IV(A) with laurate + Myristoyl-ACP (n-C14:0ACP) → acyl carrier protein + KDO(2)-lipid (A) in the cytoplasm. Endotoxin Synthesis (myristoyl transferase) (EC 2.3.1.-), no gene assigned.
- ADP-L-glycero-D-manno-heptose + KDO(2)-lipid (A) → ADP + H+ + heptosyl-kdo2-lipidA in the cytoplasm. heptosyltransferase I (LPS core synthesis) (EC 2.4.1.-), encoded by HMPREF1431_RS06200 or WP_001971686.1.
- ADP-L-glycero-D-manno-heptose + heptosyl-kdo2-lipidA → ADP + H+ + heptosyl-heptosyl-kdo2-lipidA in the cytoplasm. heptosyltransferase II (LPS core synthesis) (EC 2.4.1.-), encoded by HMPREF1431_RS04005 or HMPREF1431_RS03770.
- ATP + heptosyl-heptosyl-kdo2-lipidA → ADP + H+ + phospho-heptosyl-heptosyl-kdo2-lipidA in the cytoplasm. LPS heptose kinase I (LPS core synthesis) (EC 2.7.1.166), no gene assigned.
- ADP-L-glycero-D-manno-heptose + phospho-heptosyl-heptosyl-kdo2-lipidA → ADP + H+ + heptosyl-phospho-heptosyl-heptosyl-kdo2-lipidA in the cytoplasm. heptosyltransferase III (LPS core synthesis) (EC 2.4.1.-), no gene assigned.
- ATP + heptosyl-phospho-heptosyl-heptosyl-kdo2-lipidA → ADP + H+ + phospho-heptosyl-phospho-heptosyl-heptosyl-kdo2-lipidA in the cytoplasm. LPS heptose kinase II (LPS core synthesis) (EC 2.7.1.167), no gene assigned.
- CMP-3-deoxy-D-manno-octulosonate + phospho-heptosyl-phospho-heptosyl-heptosyl-kdo2-lipidA → CMP + H+ + kdo-phospho-heptosyl-phospho-heptosyl-heptosyl-kdo2-lipidA in the cytoplasm. 3-deoxy-D-manno-octulosonic acid transferase III (LPS core biosynthesis) (EC 2.4.99.12), no gene assigned.
- dTDP-L-rhamnose + kdo-phospho-heptosyl-phospho-heptosyl-heptosyl-kdo2-lipidA → dTDP + H+ + inner core oligosaccharide lipid A (E coli) in the cytoplasm. rhamnosyltransferase I (LPS core biosynthesis) (EC 2.4.1.-), no gene assigned.
- inner core oligosaccharide lipid A (E coli) + UDPglucose → glucosyl-inner core oligosaccharide lipid A + H+ + UDP in the cytoplasm. glucosyltransferase I (LPS core synthesis) (EC 2.4.1.-), no gene assigned.
- glucosyl-inner core oligosaccharide lipid A + UDPglucose → galactosyl-glucosyl-inner core oligosaccharide lipid A + H+ + UDP in the cytoplasm. galactosyltransferase I (LPS core synthesis) (EC 2.4.1.-), no gene assigned.
- galactosyl-glucosyl-inner core oligosaccharide lipid A + UDPglucose → glucosyl-galactosyl-glucosyl-inner core oligosaccharide lipid A + H+ + UDP in the cytoplasm. glucosyltransferase II (LPS core synthesis) (EC 2.4.1.-), no gene assigned.
- glucosyl-galactosyl-glucosyl-inner core oligosaccharide lipid A + UDPglucose → glucosyl-glucosyl-galactosyl-glucosyl-inner core oligosaccharide lipid A + H+ + UDP in the cytoplasm. glucosyltransferase III (LPS core synthesis) (EC 2.4.1.-), no gene assigned.
- ADP-L-glycero-D-manno-heptose + glucosyl-glucosyl-galactosyl-glucosyl-inner core oligosaccharide lipid A → ADP + core oligosaccharide lipid A + H+ in the cytoplasm. heptosyltransferase IV (LPS core synthesis) (EC 2.4.1.56), no gene assigned.
- CMP-3-deoxy-D-manno-octulosonate + 2,3,23-Tetrakis(beta-hydroxymyristoyl)-D-glucosaminyl-1,6-beta-D-glucosamine 1,4-bisphosphate → CMP + H+ + KDO-lipid IV(A) in the cytoplasm. 3-deoxy-D-manno-octulosonic acid transferase (EC 2.4.99.12), no gene assigned.
- D-Arabinose + Pyruvate → 3-Deoxy-D-manno-2-octulosonate in the cytoplasm. 3-Deoxy-D-manno-octulosonate synthase (EC 4.1.2.23), no gene assigned.
- Sedoheptulose 7-phosphate ⇌ D-Glycero-D-manno-heptose 7-phosphate in the cytoplasm. sedoheptulose 7-phosphate isomerase (reversible) (EC 5.3.1.-), no gene assigned.
- ATP + D-Glycero-D-manno-heptose 7-phosphate → ADP + D-Glycero-D-manno-heptose 1,7-bisphosphate + H+ in the cytoplasm. D-glycero-D-manno-heptose 7-phosphate kinase (EC 2.7.1.167, 2.7.7.70), no gene assigned.
- D-Glycero-D-manno-heptose 1,7-bisphosphate + H2O → D-Glycero-D-manno-heptose 1-phosphate + phosphate in the cytoplasm. D-glycero-D-manno-heptose 1,7-bisphosphate phosphatase (EC 3.1.3.82, 3.1.3.83), encoded by HMPREF1431_RS07100.
- ATP + D-Glycero-D-manno-heptose 1-phosphate + H+ → ADP-D-glycero-D-manno-heptose + Diphosphate in the cytoplasm. D-glycero-D-manno-hepose 1-phosphate adenyltransferase (EC 2.7.1.167, 2.7.7.70), no gene assigned.
- ADP-D-glycero-D-manno-heptose → ADP-L-glycero-D-manno-heptose in the cytoplasm. ADP-D-glycero-D-manno-heptose epimerase (EC 5.1.3.20), encoded by HMPREF1431_RS07105.
- dTDP-4-dehydro-6-deoxy-L-mannose(2-) + H+ + NADPH ⇌ dTDP-L-rhamnose + NADP+ in the cytoplasm. dTDP-4-dehydrorhamnose reductase, reversible (EC 1.1.1.133), no gene assigned.
- H2O + UDP-3-O-(3-hydroxytetradecanoyl)-N-acetylglucosamine → Acetate + UDP-3-O-(3-hydroxytetradecanoyl)-D-glucosamine in the cytoplasm. UDP-3-O-acetylglucosamine deacetylase (EC 3.5.1.108), encoded by HMPREF1431_RS05645 or WP_001971491.1.
- (R)-3-Hydroxytetradecanoyl-[acyl-carrier protein] + UDP-3-O-(3-hydroxytetradecanoyl)-D-glucosamine → acyl carrier protein + H+ + UDP-2,3-bis(3-hydroxytetradecanoyl)glucosamine in the cytoplasm. UDP-3-O-(3-hydroxymyristoyl)glucosamine acyltransferase (EC 2.3.1.191), encoded by HMPREF1431_RS09600.
- 2,3-Bis(3-hydroxytetradecanoyl)-beta-D-glucosaminyl 1-phosphate + UDP-2,3-bis(3-hydroxytetradecanoyl)glucosamine → H+ + Lipid A Disaccharide + UDP in the cytoplasm. Lipid A disaccaride synthase (EC 2.4.1.182), encoded by WP_001962978.1 or HMPREF1431_RS07065.
- ATP + Lipid A Disaccharide → ADP + H+ + 2,3,23-Tetrakis(beta-hydroxymyristoyl)-D-glucosaminyl-1,6-beta-D-glucosamine 1,4-bisphosphate in the cytoplasm. Tetraacyldisaccharide 4kinase (EC 2.7.1.130), encoded by HMPREF1431_RS05960 or WP_001971609.1.
- H2O + UDP-2,3-bis(3-hydroxytetradecanoyl)glucosamine → 2 H+ + 2,3-Bis(3-hydroxytetradecanoyl)-beta-D-glucosaminyl 1-phosphate + UMP in the cytoplasm. UDP-sugar hydrolase (EC 3.6.1.45), no gene assigned.